One subsystem of KBase model GCF_000019285.1, a genome-scale metabolic model of Francisella philomiragia subsp. philomiragia ATCC 25017: 18 reactions and 13 genes.
The model file names no subsystems; reactions are grouped by the subsystem or pathway that their identifiers have in BiGG, VMH, KEGG or MetaCyc, so a group may be only a fragment of its pathway.

1. phosphoenolpyruvate:D-arabinose-5-phosphate C-(1-carboxyvinyl)transferase (phosphate-hydrolysing, 2-carboxy-2-oxoethyl-forming), EC 2.5.1.55, 4.1.2.16
   H2O + Phosphoenolpyruvate + D-Arabinose5-phosphate → Phosphate + 3-Deoxy-D-manno-octulosonate8-phosphate  (cytosol)
   Genes: FPHI_RS01145

2. 3-Deoxy-D-manno-octulosonate-8-phosphate 8-phosphohydrolase, EC 3.1.3.45
   H2O + 3-Deoxy-D-manno-octulosonate8-phosphate → Phosphate + KDO  (cytosol)
   Genes: FPHI_RS08865

3. CTP:3-deoxy-D-manno-octulosonate cytidylyltransferase, EC 2.7.7.38
   CTP + KDO → PPi + H+ + CMP-KDO  (cytosol)
   Genes: FPHI_RS09630

4. CMP-3-deoxy-D-manno-oct-2-ulosonate:(KDO)-lipid IVA 3-deoxy-D-manno-oct-2-ulosonate transferase, EC 2.4.99.13
   CMP-KDO + KDO-lipid IV(A) → CMP + H+ + kdo2-lipid iva  (cytosol)

5. Endotoxin Synthesis (lauroyl transferase), EC 2.3.1.-, 2.3.1.241
   kdo2-lipid iva + Dodecanoyl-ACP → Lauroyl-KDO2-lipid IV(A) + ACP  (cytosol)
   Genes: FPHI_RS03895 and FPHI_RS03900

6. Endotoxin Synthesis (myristoyl transferase), EC 2.3.1.-
   Lauroyl-KDO2-lipid IV(A) + Myristoyl-ACP → kdo2-lipid a + ACP  (cytosol)

7. CMP-3-deoxy-D-manno-oct-2-ulosonate:lipid IVA 3-deoxy-D-manno-oct-2-ulosonate transferase, EC 2.4.99.12
   CMP-KDO + Lipid IV(A) → CMP + H+ + KDO-lipid IV(A)  (cytosol)

8. (R)-3-Hydroxytetradecanoly-[acyl-carrier-protein]:UDP-N-acetyl-glucosamine 3-O-(3-hydroxytetradecanoyl)transferase, EC 2.3.1.129
   UDP-N-acetylglucosamine + H+ + HMA → UDP-3-O-(beta-hydroxymyristoyl)-N-acetylglucosamine + ACP  (cytosol)
   Genes: FPHI_RS06225

9. UDP-3-O-[(3R)-3-hydroxymyristoyl]-N-acetylglucosamine amidohydrolase, EC 3.5.1.108
   H2O + UDP-3-O-(beta-hydroxymyristoyl)-N-acetylglucosamine ⇌ Acetate + UDP-3-O-(beta-hydroxymyristoyl)-D-glucosamine  (cytosol)
   Genes: FPHI_RS03380 and FPHI_RS06015

10. (3R)-3-hydroxymyristoyl-[acyl-carrier protein]:UDP-3-O-[(3R)-3-hydroxymyristoyl]-alpha-D-glucosamine N-acetyltransferase, EC 2.3.1.191
   UDP-3-O-(beta-hydroxymyristoyl)-D-glucosamine + HMA → UDP-2,3-bis(3-hydroxytetradecanoyl)glucosamine + ACP  (cytosol)
   Genes: FPHI_RS03240 and FPHI_RS06215

11. UDP-2,3-bis(3-hydroxytetradecanoyl)glucosamine:2,3-bis-(3-hydroxytetradecanoyl)-alpha-D-glucosaminyl-1-phosphate 2,3-bis(3-hydroxytetradecanoyl)-glucosaminyltransferase, EC 2.4.1.182
   UDP-2,3-bis(3-hydroxytetradecanoyl)glucosamine + Lipid X ⇌ UDP + Lipid A disaccharide  (cytosol)
   Genes: FPHI_RS06230

12. ATP:2,3,2',3'-tetrakis(3-hydroxytetradecanoyl)-D-glucosaminyl-beta-D-1,6-glucosaminyl-alpha-phosphate 4-O'-phosphotransferase, EC 2.7.1.130
   ATP + Lipid A disaccharide ⇌ ADP + H+ + Lipid IV(A)  (cytosol)
   Genes: FPHI_RS05245

13. UDP-2,3-bis[(3R)-3-hydroxymyristoyl]-alpha-D-glucosamine 2,3-bis[(3R)-3-hydroxymyristoyl]-beta-D-glucosaminyl 1-phosphate phosphohydrolase, EC 3.6.1.54
   H2O + UDP-2,3-bis(3-hydroxytetradecanoyl)glucosamine → 2 H+ + UMP + Lipid X  (cytosol)
   Genes: FPHI_RS01535

14. D-glycero-beta-D-manno-heptose-7-phosphate aldose-ketose-isomerase, EC 5.3.1.28
   Sedoheptulose7-phosphate → D-Glycero-D-manno-heptose7-phosphate  (cytosol)

15. ATP:D-glycero-beta-D-manno-heptose 7-phosphate 1-phosphotransferase, EC 2.7.1.167
   ATP + D-Glycero-D-manno-heptose7-phosphate → ADP + H+ + D-Glycero-D-manno-heptose1-7-bisphosphate  (cytosol)

16. D-glycero-beta-D-manno-heptose 1,7-bisphosphate 7-phosphohydrolase, EC 3.1.3.82
   H2O + D-Glycero-D-manno-heptose1-7-bisphosphate → Phosphate + D-Glycero-D-manno-heptose1-phosphate  (cytosol)

17. ATP:D-glycero-beta-D-manno-heptose 1-phosphate adenylyltransferase, EC 2.7.7.70
   ATP + D-Glycero-D-manno-heptose1-phosphate → PPi + ADP-D-glycero-D-manno-heptose  (cytosol)

18. ADP-D-glycero-D-manno-heptose 6-epimerase, EC 5.1.3.20
   ADP-D-glycero-D-manno-heptose → ADP-L-glycero-D-manno-heptose  (cytosol)

Genes: FPHI_RS05245, FPHI_RS01145, FPHI_RS08865, FPHI_RS06230, FPHI_RS03240, FPHI_RS06215, FPHI_RS03380, FPHI_RS06015, FPHI_RS09630, FPHI_RS03895, FPHI_RS03900, FPHI_RS06225, FPHI_RS01535

Subsystem: Lipopolysaccharide biosynthesis